Purine metabolism in Clostridia bacterium UC5.1-1D10
Subsystem of 1697787.0 (lanl/friendlyNets), a genome-scale metabolic model of Clostridia bacterium UC5.1-1D10. It holds 61 reactions and 36 genes.
The model file names no subsystems; reactions are grouped by the subsystem or pathway that their identifiers have in BiGG, VMH, KEGG or MetaCyc, so a group may be only a fragment of its pathway.

- XTP + H2O => XMP + PPi + 2 H+ in the cytosol. XTP pyrophosphohydrolase (EC 3.6.1.-, 3.6.1.19, 3.6.1.66), encoded by MCX7921668.1.
- H2O + ATP + L-Glutamine + XMP => PPi + AMP + L-Glutamate + 3 H+ + GMP in the cytosol. Xanthosine-5'-phosphate:L-glutamine amido-ligase (AMP-forming) (EC 6.3.5.2), encoded by MCX7922199.1 or MCX7922199.1.
- GMP + H2O => Guanosine + Phosphate in the cytosol. Guanosine 5'-monophosphate phosphohydrolase (EC 3.1.3.5), encoded by MCX7922498.1 or MCX7920777.1 or MCX7920487.1.
- Phosphate + Guanosine <=> Guanine + Ribose 1-phosphate in the cytosol. guanosine:phosphate alpha-D-ribosyltransferase (EC 2.4.2.1, 2.4.2.15), encoded by MCX7923198.1.
- PRPP + Guanine => PPi + H+ + GMP in the cytosol. GMP:diphosphate 5-phospho-alpha-D-ribosyltransferase (EC 2.4.2.22, 2.4.2.7, 2.4.2.8), encoded by MCX7923022.1.
- ATP + H+ + GMP <=> ADP + GDP in the cytosol. ATP:GMP phosphotransferase (EC 2.7.4.8), encoded by MCX7923219.1.
- Phosphate + Deoxyguanosine <=> Guanine + deoxyribose-1-phosphate in the cytosol. Deoxyguanosine:orthophosphate ribosyltransferase (EC 2.4.2.1, 2.4.2.4), encoded by MCX7923198.1.
- H2O + Guanosine <=> D-Ribose + Guanine in the cytosol. Guanosine ribohydrolase (EC 3.2.2.1, 3.2.2.8), encoded by MCX7922040.1.
- Xanthosine + H2O <=> D-Ribose + XAN in the cytosol. Xanthosine ribohydrolase (EC 3.2.2.1, 3.2.2.8), encoded by MCX7922040.1.
- H2O + Inosine <=> D-Ribose + HYXN in the cytosol. Inosine ribohydrolase (EC 3.2.2.1, 3.2.2.2, 3.2.2.8), encoded by MCX7922040.1.
- PRPP + HYXN => IMP + PPi + H+ in the cytosol. IMP:diphosphate phospho-D-ribosyltransferase (EC 2.4.2.8), encoded by MCX7923022.1.
- GTP + L-Aspartate + IMP => Phosphate + GDP + 2 H+ + Adenylosuccinate in the cytosol. IMP:L-aspartate ligase (GDP-forming) (EC 6.3.4.4), encoded by MCX7920725.1 or MCX7922321.1.
- Adenylosuccinate <=> Fumarate + AMP in the cytosol. N6-(1,2-dicarboxyethyl)AMP AMP-lyase (fumarate-forming) (EC 4.3.2.2), encoded by MCX7921845.1 or MCX7921845.1.
- SAICAR <=> H+ + Fumarate + AICAR in the cytosol. 1-(5'-Phosphoribosyl)-5-amino-4-(N-succinocarboxamide)-imidazole AMP-lyase (EC 4.3.2.2), encoded by MCX7921845.1.
- AICAR + PPi + H+ <=> 5-Amino-4-imidazolecarboxyamide + PRPP in the cytosol. 1-(5'-Phosphoribosyl)-5-amino-4-imidazolecarboxamide:pyrophosphate phosphoribosyltransferase (EC 2.4.2.7), encoded by MCX7921925.1.
- PRPP + Adenine => PPi + AMP + H+ in the cytosol. AMP:diphosphate phospho-D-ribosyltransferase (EC 2.4.2.7, 2.4.2.8), encoded by MCX7921925.1.
- H2O + L-Glutamine + PRPP => 5-Phosphoribosylamine + PPi + L-Glutamate + H+ in the cytosol. 5-phosphoribosylamine:diphosphate phospho-alpha-D-ribosyltransferase (glutamate-amidating) (EC 2.4.2.14), encoded by MCX7922203.1.
- ATP + Glycine + 5-Phosphoribosylamine => ADP + Phosphate + H+ + GAR in the cytosol. 5-Phospho-D-ribosylamine:glycine ligase (ADP-forming) (EC 6.3.4.13), encoded by MCX7922208.1.
- 10-Formyltetrahydrofolate + GAR <=> H+ + Tetrahydrofolate + N-Formyl-GAR in the cytosol. 10-Formyltetrahydrofolate:5'-phosphoribosylglycinamide formyltransferase (EC 2.1.2.2), encoded by MCX7922205.1.
- 10-Formyltetrahydrofolate + AICAR <=> Tetrahydrofolate + FAICAR in the cytosol. 10-Formyltetrahydrofolate:5'-phosphoribosyl-5-amino-4-imidazolecarboxamide formyltransferase (EC 2.1.2.3), encoded by MCX7922206.1.
- H2O + IMP <=> FAICAR in the cytosol. IMP 1,2-hydrolase (decyclizing) (EC 2.1.2.3, 3.5.4.10), encoded by MCX7922206.1.
- H2O + ATP + L-Glutamine + N-Formyl-GAR => ADP + Phosphate + L-Glutamate + H+ + 5'-Phosphoribosylformylglycinamidine in the cytosol. 5'-Phosphoribosylformylglycinamide:L-glutamine amido-ligase (ADP-forming) (EC 6.3.5.3), encoded by MCX7921533.1 and MCX7921533.1.
- 5'-Phosphoribosylformylglycinamidine + ATP => AIR + ADP + Phosphate + H+ in the cytosol. 2-(Formamido)-N1-(5-phosphoribosyl)acetamidine cyclo-ligase (ADP-forming) (EC 6.3.3.1), encoded by MCX7922204.1.
- PRPP + XAN => PPi + H+ + XMP in the cytosol. XMP:pyrophosphate phosphoribosyltransferase (EC 2.4.2.22, 2.4.2.8), encoded by MCX7920641.1.
- H2O + XMP => Phosphate + Xanthosine in the cytosol. Xanthosine 5'-phosphate phosphohydrolase (EC 3.1.3.5), encoded by MCX7922498.1 or MCX7920777.1 or MCX7920487.1.
- Phosphate + Xanthosine <=> XAN + Ribose 1-phosphate in the cytosol. Xanthosine:orthophosphate ribosyltransferase (EC 2.4.2.-, 2.4.2.1), encoded by MCX7923198.1.
- Phosphate + Inosine <=> Ribose 1-phosphate + HYXN in the cytosol. inosine:phosphate alpha-D-ribosyltransferase (EC 2.4.2.1, 2.4.2.15), encoded by MCX7923198.1.
- Deoxyinosine + Phosphate <=> HYXN + deoxyribose-1-phosphate in the cytosol. Deoxyinosine:orthophosphate ribosyltransferase (EC 2.4.2.1, 2.4.2.4), encoded by MCX7923198.1.
- Deoxyadenosine + Phosphate <=> Adenine + deoxyribose-1-phosphate in the cytosol. Deoxyadenosine:orthophosphate ribosyltransferase (EC 2.4.2.1), encoded by MCX7923198.1.
- Phosphate + Adenosine <=> Adenine + Ribose 1-phosphate in the cytosol. Adenosine:phosphate alpha-D-ribosyltransferase (EC 2.4.2.1), encoded by MCX7923198.1.
- H2O + NAD + IMP <=> NADH + H+ + XMP in the cytosol. IMP:NAD+ oxidoreductase (EC 1.1.1.205), encoded by MCX7923671.1.
- H2O + IMP => Phosphate + Inosine in the cytosol. Inosine 5'-monophosphate phosphohydrolase (EC 3.1.3.5, 3.1.3.99), encoded by MCX7922498.1 or MCX7920777.1 or MCX7920487.1.
- Guanosine 3',5'-bis(diphosphate) + H2O => PPi + GDP in the cytosol. guanosine-3',5'-bis(diphosphate) 3'-diphosphohydrolase (EC 3.1.7.2), encoded by MCX7921926.1.
- ATP + GDP <=> ADP + GTP in the cytosol. ATP:GDP phosphotransferase (EC 2.7.4.6), encoded by MCX7921787.1.
- H2O + AMP => Adenosine + Phosphate in the cytosol. Adenosine 5'-monophosphate phosphohydrolase (EC 3.1.3.5), encoded by MCX7922498.1.
- 5-phosphoribosyl-5-carboxyaminoimidazole <=> 5'-Phosphoribosyl-4-carboxy-5-aminoimidazole in the cytosol. 5-carboxyamino-1-(5-phospho-D-ribosyl)imidazole carboxymutase (EC 5.4.99.18), encoded by MCX7922202.1.
- 5'-Phosphoribosyl-4-carboxy-5-aminoimidazole + ATP + L-Aspartate => SAICAR + ADP + Phosphate + H+ in the cytosol. 1-(5-Phosphoribosyl)-5-amino-4-carboxyimidazole:L-aspartate ligase (ADP-forming) (EC 6.3.2.6), encoded by MCX7923684.1.
- IDP + ATP <=> ADP + ITP in the cytosol. ATP:IDP phosphotransferase (EC 2.7.4.6), encoded by MCX7921787.1.
- ITP + H2O => PPi + 2 H+ + IMP in the cytosol. Inosine 5'-triphosphate pyrophosphohydrolase (EC 3.6.1.-, 3.6.1.19, 3.6.1.8), encoded by MCX7921668.1.
- ADPribose + H2O => AMP + 2 H+ + ribose-5-phosphate in the cytosol. ADPribose ribophosphohydrolase (EC 3.6.1.-, 3.6.1.13, 3.6.1.21), encoded by MCX7923314.1.
- ATP + Sulfate => PPi + APS in the cytosol. ATP:sulfate adenylyltransferase (EC 2.7.7.4), encoded by MCX7923529.1 or MCX7923530.1.
- Pyruvate + GTP => GDP + Phosphoenolpyruvate + H+ in the cytosol. GTP:pyruvate 2-O-phosphotransferase (EC 2.7.1.40), encoded by MCX7922669.1.
- dGTP + Pyruvate <=> dGDP + Phosphoenolpyruvate + H+ in the cytosol. dGTP:pyruvate 2-O-phosphotransferase (EC 2.7.1.40), encoded by MCX7922669.1.
- Pyruvate + dATP <=> Phosphoenolpyruvate + H+ + dADP in the cytosol. dATP:pyruvate 2-O-phosphotransferase (EC 2.7.1.40), encoded by MCX7922669.1.
- ATP + dADP <=> ADP + dATP in the cytosol. ATP:dADP phosphotransferase (EC 2.7.4.6), encoded by MCX7921787.1.
- ATP + H+ + dGMP <=> ADP + dGDP in the cytosol. ATP:(d)GMP phosphotransferase (EC 2.7.4.12, 2.7.4.8), encoded by MCX7923219.1.
- ATP + dGDP <=> ADP + dGTP in the cytosol. ATP:dGDP phosphotransferase (EC 2.7.4.6), encoded by MCX7921787.1.
- H2O + dGTP <=> Deoxyguanosine + Triphosphate in the cytosol. dGTP triphosphohydrolase (EC 3.1.5.1), encoded by MCX7921357.1.
- H2O + dGTP => PPi + 2 H+ + dGMP in the cytosol. 2'-Deoxyguanosine 5'-triphosphate diphosphohydrolase (EC 3.6.1.-, 3.6.1.19), encoded by MCX7922227.1.
- dGMP + H2O => Deoxyguanosine + Phosphate in the cytosol. 2'-Deoxyguanosine 5'-monophosphate phosphohydrolase (EC 3.1.3.5), encoded by MCX7922498.1 or MCX7920777.1 or MCX7920487.1.
- ATP + GTP => Guanosine 5'-triphosphate,3'-diphosphate + AMP + 2 H+ in the cytosol. ATP:GTP 3'-diphosphotransferase (EC 2.7.6.5), encoded by MCX7921926.1.
- ATP => cAMP + PPi + H+ in the cytosol. ATP diphosphate-lyase (cyclizing; 3',5'-cyclic-AMP-forming) (EC 4.6.1.1), encoded by MCX7924015.1 or MCX7923928.1.
- H2O + GTP => Phosphate + GDP + H+ in the cytosol. GTP phosphohydrolase (vesicle-releasing) (EC 3.6.1.15, 3.6.1.5, 3.6.5.1), encoded by MCX7921875.1.
- H2O + GTP => PPi + 2 H+ + GMP in the cytosol. GTP diphosphohydrolase (diphosphate-forming) (EC 3.6.1.19, 3.6.1.8), encoded by MCX7922227.1.
- GDP + trdrd => H2O + dGDP + trdox in the cytosol. 2'-Deoxyguanosine 5'-diphosphate:oxidized-thioredoxin 2'-oxidoreductase (EC 1.17.4.1), encoded by MCX7922177.1 or MCX7921141.1.
- H2O + ATP => PPi + AMP + 2 H+ in the cytosol. ATP diphosphohydrolase (diphosphate-forming) (EC 3.6.1.8), encoded by MCX7922227.1.
- dITP + H2O => dIMP + PPi + 2 H+ in the cytosol. 2'-Deoxyinosine-5'-triphosphate pyrophosphohydrolase (EC 3.6.1.-, 3.6.1.19), encoded by MCX7921668.1.
- 5-Hydroxy-2-oxo-4-ureido-2,5-dihydro-1H-imidazole-5-carboxylate => (R)-Allantoin + CO2 in the cytosol. rxn04457, no gene assigned.
- dAMP + H2O => Phosphate + Deoxyadenosine in the cytosol. 2'-Deoxyadenosine 5'-monophosphate phosphohydrolase (EC 3.1.3.5), encoded by MCX7922498.1 or MCX7920777.1 or MCX7920487.1.
- ATP + Deoxyadenosine => ADP + H+ + dAMP in the cytosol. ATP:deoxyadenosine 5'-phosphotransferase (EC 2.7.1.76), no gene assigned.
- ATP + H+ + dAMP => ADP + dADP in the cytosol. ATP:dAMP phosphotransferase (EC 2.7.4.11, 2.7.4.3), no gene assigned.

Genes: MCX7923022.1, MCX7923198.1, MCX7921845.1, MCX7921925.1, MCX7921668.1, MCX7921926.1, MCX7922498.1, MCX7920777.1, MCX7920487.1, MCX7922669.1, MCX7922199.1, MCX7922040.1, MCX7922203.1, MCX7921787.1, MCX7920725.1, MCX7922321.1, MCX7921357.1, MCX7923219.1, MCX7923684.1, MCX7920641.1, MCX7922206.1, MCX7922202.1, MCX7923314.1, MCX7922208.1, MCX7923529.1, MCX7923530.1, MCX7924015.1, MCX7923928.1, MCX7922204.1, MCX7923671.1, MCX7921875.1, MCX7922227.1, MCX7921533.1, MCX7922177.1, MCX7921141.1, MCX7922205.1